Arginine and proline metabolism in Enterococcus faecium E2369
Subsystem of AGORA2 Enterococcus faecium E2369, a genome-scale metabolic model of Enterococcus faecium E2369, version 2.01. It holds 12 reactions and 13 genes.

- 5-Deoxyadenosine + H2O => 5-deoxyribose + Adenine in the cytosol. 5-deoxyadenosine nuclosidase, no gene assigned.
- L-arginine + H2O => L-citrulline + Ammonium in the cytosol. Arginine deiminase (EC 3.5.3.6), encoded by OM5_RS04345.
- ATP + CO2 + Ammonium <=> ADP + Carbamoyl phosphate + 2 H+ in the cytosol. Carbamate kinase (EC 2.7.2.2), encoded by OM5_RS04335.
- 2-Oxoglutarate + erythro-4-hydroxy-L-glutamate(1-) => 4-hydroxy-2-oxoglutarate(2-) + L-glutamate in the cytosol. L-Erythro-4-Hydroxyglutamate:2-Oxoglutarate Aminotransferase (EC 2.6.1.1), encoded by OM5_RS14285 or OM5_RS04920 or OM5_RS05660.
- 4-hydroxy-2-oxoglutarate(2-) <=> glyoxylate + Pyruvate in the cytosol. 2-dehydro-3-deoxy-phosphogluconate aldolase (EC 4.1.2.14), encoded by OM5_RS11695 and (OM5_RS11695 or OM5_RS08515).
- ATP + L-glutamate => ADP + L-Glutamate 5-phosphate in the cytosol. glutamate 5-kinase (EC 2.7.2.11), encoded by 1138932.3.2501.peg.
- L-Glutamate 5-phosphate + H+ + NADPH <=> L-Glutamate 5-semialdehyde + NADP+ + phosphate in the cytosol. Glutamate-5-semialdehyde dehydrogenase, reversible (EC 1.2.1.41), encoded by 1138932.3.2502.peg.
- N(2)-acetyl-L-ornithine + L-glutamate <=> N-acetyl-L-glutamate(2-) + Ornithine in the cytosol. ornithine transacetylase (EC 2.3.1.35), encoded by 1138932.3.401_17.peg.
- Ornithine => Ammonium + L-proline in the cytosol. ornithine cyclodeaminase (EC 4.3.1.12), encoded by 1138932.3.421.peg.
- NADP+ + L-proline <=> 1-Pyrroline-5-carboxylate + 2 H+ + NADPH in the cytosol. L-ProlineNADP+ 5-oxidoreductase (EC 1.5.1.2), encoded by OM5_RS17755.
- NAD+ + L-proline => 1-Pyrroline-5-carboxylate + 2 H+ + NADH in the cytosol. L-ProlineNAD+ 5-Oxidoreductase (EC 1.5.1.2, 1.5.99.8), encoded by OM5_RS17755.
- 5-Methylthioadenosine + H2O => 5-Methylthio-D-ribose + Adenine in the cytosol. methylthioadenosine nucleosidase (EC 3.2.2.16), encoded by OM5_RS14225 and OM5_RS14225.

Genes: OM5_RS04345, OM5_RS04335, OM5_RS11695, OM5_RS08515, OM5_RS14285, OM5_RS04920, OM5_RS05660, 1138932.3.2502.peg, 1138932.3.2501.peg, OM5_RS14225, 1138932.3.421.peg, 1138932.3.401_17.peg, OM5_RS17755